Cardiolipin Biosynthesis CL(18:0/18:2(9Z,12Z)/18:2(9Z,12Z)/22:0) (SMP0099215, PW100238)

Organism: Drosophila melanogaster
Category: Metabolite Pathway / Metabolic

Reactions
1. NADH + Dihydroxyacetone phosphate + Hydrogen Ion => NAD + Glycerol 3-phosphate; catalyst: Glycerol-3-phosphate dehydrogenase [NAD(+)], cytoplasmic (Gpdh)
2. Stearoyl-CoA + Glycerol 3-phosphate => Coenzyme A + LPA(18:0/0:0); catalyst: BcDNA.GH07066 (mino)
3. Linoleoyl-CoA + LPA(18:0/0:0) => Coenzyme A + PA(18:0/18:2(9Z,12Z)); catalyst: 1-acyl-sn-glycerol-3-phosphate acyltransferase (Agpat1)
4. Transport: PA(18:0/18:2(9Z,12Z)) [Mitochondrial Outer Membrane] => PA(18:0/18:2(9Z,12Z)) [Mitochondrial Inner Membrane]
5. Cytidine triphosphate + PA(18:0/18:2(9Z,12Z)) => CDP-DG(18:0/18:2(9Z,12Z)) + Pyrophosphate; catalyst: Phosphatidate cytidylyltransferase (CdsA-RA); EC 2.7.7.41
6. CDP-DG(18:0/18:2(9Z,12Z)) + Glycerol 3-phosphate => Cytidine monophosphate + PGP(18:0/18:2(9Z,12Z)); catalyst: CDP-diacylglycerol--glycerol-3-phosphate 3-phosphatidyltransferase (PL D); EC 2.7.8.5
7. Water + PGP(18:0/18:2(9Z,12Z)) => PG(18:0/18:2(9Z,12Z)) + Phosphate; catalyst: Phosphatidylglycerophosphatase and protein-tyrosine phosphatase 1 (PTPMT1)
8. PG(18:0/18:2(9Z,12Z)) + CDP-DG(18:2(9Z,12Z)/22:0) => CL(18:0/18:2(9Z,12Z)/18:2(9Z,12Z)/22:0) + Cytidine monophosphate; catalyst: Probable cardiolipin synthase (CMP-forming) (CLS)

Linked pathways
Glycolysis via Dihydroxyacetone phosphate

Proteins
Phosphatidate cytidylyltransferase (CdsA-RA, B6IDT4); BcDNA.GH07066 (mino, Q9Y137); 1-acyl-sn-glycerol-3-phosphate acyltransferase (Agpat1, Q9VYJ4); Glycerol-3-phosphate dehydrogenase [NAD(+)], cytoplasmic (Gpdh, Q9VML0); CDP-diacylglycerol--glycerol-3-phosphate 3-phosphatidyltransferase (PL D, Q9VE36); Phosphatidylglycerophosphatase and protein-tyrosine phosphatase 1 (PTPMT1, Q9VCI6); Probable cardiolipin synthase (CMP-forming) (CLS, Q9VBN4)

Metabolites
CDP-DG(18:0/18:2(9Z,12Z)); CDP-DG(18:2(9Z,12Z)/22:0); CL(18:0/18:2(9Z,12Z)/18:2(9Z,12Z)/22:0); Coenzyme A; Cytidine monophosphate; Cytidine triphosphate; Dihydroxyacetone phosphate; Glycerol 3-phosphate; Hydrogen Ion; LPA(18:0/0:0); Linoleoyl-CoA; NAD; NADH; PA(18:0/18:2(9Z,12Z)); PG(18:0/18:2(9Z,12Z)); PGP(18:0/18:2(9Z,12Z)); Phosphate; Pyrophosphate; Stearoyl-CoA; Water

Summary
Cardiolipin (CL) is an important component of the inner mitochondrial membrane where it constitutes about 20% of the total lipid composition. It is essential for the optimal function of numerous enzymes that are involved in mitochondrial energy metabolism (Wikipedia). Cardiolipin biosynthesis occurs mainly in the mitochondria, but there also exists an alternative synthesis route for CDP-diacylglycerol that takes place in the endoplasmic reticulum. This second route may supplement this pathway. All membrane-localized enzymes are coloured dark green in the image. First, dihydroxyacetone phosphate (or glycerone phosphate) from glycolysis is used by the cytosolic enzyme glycerol-3-phosphate dehydrogenase [NAD(+)] to synthesize sn-glycerol 3-phosphate. Second, the mitochondrial outer membrane enzyme glycerol-3-phosphate acyltransferase esterifies an acyl-group to the sn-1 position of sn-glycerol 3-phosphate to form 1-acyl-sn-glycerol 3-phosphate (lysophosphatidic acid or LPA). Third, the enzyme 1-acyl-sn-glycerol-3-phosphate acyltransferase converts LPA into phosphatidic acid (PA or 1,2-diacyl-sn-glycerol 3-phosphate) by esterifying an acyl-group to the sn-2 position of the glycerol backbone. PA is then transferred to the inner mitochondrial membrane to continue cardiolipin synthesis. Fourth, magnesium-dependent phosphatidate cytidylyltransferase catalyzes the conversion of PA into CDP-diacylglycerol. Fifth, CDP-diacylglycerol--glycerol-3-phosphate 3-phosphatidyltransferase synthesizes phosphatidylglycerophosphate (PGP). Sixth, phosphatidylglycerophosphatase and protein-tyrosine phosphatase dephosphorylates PGP to form phosphatidylglycerol (PG). Last, cardiolipin synthase catalyzes the synthesis of cardiolipin by transferring a phosphatidyl group from a second CDP-diacylglycerol to PG. It requires a divalent metal cation cofactor.

References
PMID 21676256, PMID 22409430, PMID 21985965, PMID 10731132, PMID 12537568, PMID 12537572